Keratan sulfate degradation in Homo sapiens
Subsystem of ecModel (SysBioChalmers/EnzymeConstrained_humanModels), a genome-scale metabolic model of Homo sapiens. It holds 173 reactions and 13 genes.

- H2O + keratan sulfate I -> pmet_HMR_7373 in the extracellular. (arm), encoded by FUCA2 or FUCA1.
- 1.6244e-05 prot_Q9BTY2 + pmet_HMR_7373 -> 6-deoxy-L-galactose + keratan sulfate I, degradation product 1 in the extracellular. (No1), encoded by FUCA2.
- 1.6244e-05 prot_P04066 + pmet_HMR_7373 -> 6-deoxy-L-galactose + keratan sulfate I, degradation product 1 in the extracellular. (No2), encoded by FUCA1.
- H2O + keratan sulfate I -> pmet_HMR_7375 in the lysosome. (arm), encoded by FUCA2 or FUCA1.
- 1.6244e-05 prot_Q9BTY2 [extracellular] + pmet_HMR_7375 [lysosome] -> 6-deoxy-L-galactose [lysosome] + keratan sulfate I, degradation product 1 [lysosome]. (No1), encoded by FUCA2.
- H2O [lysosome] + keratan sulfate I, degradation product 1 [lysosome] + 1.0684e-06 prot_P20933 [extracellular] -> L-asparagine [lysosome] + keratan sulfate I, degradation product 2 [lysosome]. (No1), encoded by AGA.
- H2O [lysosome] + keratan sulfate I, degradation product 2 [lysosome] + 0.00013175 prot_Q8NFI3 [extracellular] -> keratan sulfate I, degradation product 3 [lysosome] + N-acetylglucosamine [lysosome]. (No1), encoded by ENGASE.
- H2O [lysosome] + keratan sulfate I, degradation product 3 [lysosome] + 1.5632e-07 prot_P16278 [extracellular] + 1.5632e-07 prot_P10619 [extracellular] + 1.5632e-07 prot_Q99519 [extracellular] + 1.5632e-07 prot_P34059 [extracellular] -> keratan sulfate I, degradation product 4 [lysosome] + N-acetylneuraminate [lysosome]. (No1), encoded by CTSA and GALNS and GLB1 and NEU1.
- H2O [lysosome] + keratan sulfate I, degradation product 4 [lysosome] + 1.5632e-07 prot_P16278 [extracellular] + 1.5632e-07 prot_P10619 [extracellular] + 1.5632e-07 prot_Q99519 [extracellular] + 1.5632e-07 prot_P34059 [extracellular] -> H+ [lysosome] + keratan sulfate I, degradation product 5 [lysosome] + sulfate [lysosome]. (No1), encoded by CTSA and GALNS and GLB1 and NEU1.
- 2 H2O [lysosome] + keratan sulfate I, degradation product 5 [lysosome] + 1.5632e-07 prot_P16278 [extracellular] + 1.5632e-07 prot_P10619 [extracellular] + 1.5632e-07 prot_Q99519 [extracellular] + 1.5632e-07 prot_P34059 [extracellular] -> 2 galactose [lysosome] + keratan sulfate I, degradation product 6 [lysosome]. (No1), encoded by CTSA and GALNS and GLB1 and NEU1.
- H2O [lysosome] + keratan sulfate I, degradation product 6 [lysosome] + 0.00018077 prot_P15586 [extracellular] -> H+ [lysosome] + keratan sulfate I, degradation product 7 [lysosome] + sulfate [lysosome]. (No1), encoded by GNS.
- 2 H2O + keratan sulfate I, degradation product 7 -> pmet_HMR_7383 in the lysosome. (arm), encoded by HEXB or HEXD or HEXA.
- 2.0032e-07 prot_P07686 [extracellular] + pmet_HMR_7383 [lysosome] -> keratan sulfate I, degradation product 8 [lysosome] + 2 N-acetylglucosamine [lysosome]. (No1), encoded by HEXB.
- H2O [lysosome] + keratan sulfate I, degradation product 8 [lysosome] + 1.5632e-07 prot_P16278 [extracellular] + 1.5632e-07 prot_P10619 [extracellular] + 1.5632e-07 prot_Q99519 [extracellular] + 1.5632e-07 prot_P34059 [extracellular] -> galactose [lysosome] + keratan sulfate I, degradation product 9 [lysosome]. (No1), encoded by CTSA and GALNS and GLB1 and NEU1.
- H2O [lysosome] + keratan sulfate I, degradation product 9 [lysosome] + 0.00018077 prot_P15586 [extracellular] -> H+ [lysosome] + keratan sulfate I, degradation product 10 [lysosome] + sulfate [lysosome]. (No1), encoded by GNS.
- H2O + keratan sulfate I, degradation product 10 -> pmet_HMR_7386 in the lysosome. (arm), encoded by HEXB or HEXD or HEXA.
- 2.0032e-07 prot_P07686 [extracellular] + pmet_HMR_7386 [lysosome] -> keratan sulfate I, degradation product 11 [lysosome] + N-acetylglucosamine [lysosome]. (No1), encoded by HEXB.
- H2O [lysosome] + keratan sulfate I, degradation product 11 [lysosome] + 1.5632e-07 prot_P16278 [extracellular] + 1.5632e-07 prot_P10619 [extracellular] + 1.5632e-07 prot_Q99519 [extracellular] + 1.5632e-07 prot_P34059 [extracellular] -> galactose [lysosome] + keratan sulfate I, degradation product 12 [lysosome]. (No1), encoded by CTSA and GALNS and GLB1 and NEU1.
- H2O [lysosome] + keratan sulfate I, degradation product 12 [lysosome] + 0.00018077 prot_P15586 [extracellular] -> H+ [lysosome] + keratan sulfate I, degradation product 13 [lysosome] + sulfate [lysosome]. (No1), encoded by GNS.
- H2O + keratan sulfate I, degradation product 13 -> pmet_HMR_7390 in the lysosome. (arm), encoded by HEXB or HEXD or HEXA.
- 2.0032e-07 prot_P07686 [extracellular] + pmet_HMR_7390 [lysosome] -> keratan sulfate I, degradation product 14 [lysosome] + N-acetylglucosamine [lysosome]. (No1), encoded by HEXB.
- H2O [lysosome] + keratan sulfate I, degradation product 14 [lysosome] + 1.5632e-07 prot_P16278 [extracellular] + 1.5632e-07 prot_P10619 [extracellular] + 1.5632e-07 prot_Q99519 [extracellular] + 1.5632e-07 prot_P34059 [extracellular] -> galactose [lysosome] + keratan sulfate I, degradation product 15 [lysosome]. (No1), encoded by CTSA and GALNS and GLB1 and NEU1.
- H2O [lysosome] + keratan sulfate I, degradation product 15 [lysosome] + 0.00018077 prot_P15586 [extracellular] -> H+ [lysosome] + keratan sulfate I, degradation product 16 [lysosome] + sulfate [lysosome]. (No1), encoded by GNS.
- H2O + keratan sulfate I, degradation product 16 -> pmet_HMR_7394 in the lysosome. (arm), encoded by HEXB or HEXD or HEXA.
- 2.0032e-07 prot_P07686 [extracellular] + pmet_HMR_7394 [lysosome] -> keratan sulfate I, degradation product 17 [lysosome] + N-acetylglucosamine [lysosome]. (No1), encoded by HEXB.
- H2O [lysosome] + keratan sulfate I, degradation product 17 [lysosome] + 1.5632e-07 prot_P16278 [extracellular] + 1.5632e-07 prot_P10619 [extracellular] + 1.5632e-07 prot_Q99519 [extracellular] + 1.5632e-07 prot_P34059 [extracellular] -> galactose [lysosome] + keratan sulfate I, degradation product 18 [lysosome]. (No1), encoded by CTSA and GALNS and GLB1 and NEU1.
- H2O [lysosome] + keratan sulfate I, degradation product 18 [lysosome] + 0.00018077 prot_P15586 [extracellular] -> H+ [lysosome] + keratan sulfate I, degradation product 19 [lysosome] + sulfate [lysosome]. (No1), encoded by GNS.
- H2O + keratan sulfate I, degradation product 19 -> pmet_HMR_7399 in the lysosome. (arm), encoded by HEXB or HEXD or HEXA.
- 2.0032e-07 prot_P07686 [extracellular] + pmet_HMR_7399 [lysosome] -> keratan sulfate I, degradation product 20 [lysosome] + N-acetylglucosamine [lysosome]. (No1), encoded by HEXB.
- H2O [lysosome] + keratan sulfate I, degradation product 20 [lysosome] + 1.5632e-07 prot_P16278 [extracellular] + 1.5632e-07 prot_P10619 [extracellular] + 1.5632e-07 prot_Q99519 [extracellular] + 1.5632e-07 prot_P34059 [extracellular] -> galactose [lysosome] + keratan sulfate I, degradation product 21 [lysosome]. (No1), encoded by CTSA and GALNS and GLB1 and NEU1.
- H2O [lysosome] + keratan sulfate I, degradation product 21 [lysosome] + 0.00018077 prot_P15586 [extracellular] -> H+ [lysosome] + keratan sulfate I, degradation product 22 [lysosome] + sulfate [lysosome]. (No1), encoded by GNS.
- H2O + keratan sulfate I, degradation product 22 -> pmet_HMR_7402 in the lysosome. (arm), encoded by HEXB or HEXD or HEXA.
- 2.0032e-07 prot_P07686 [extracellular] + pmet_HMR_7402 [lysosome] -> keratan sulfate I, degradation product 23 [lysosome] + N-acetylglucosamine [lysosome]. (No1), encoded by HEXB.
- H2O [lysosome] + keratan sulfate I, degradation product 23 [lysosome] + 1.5632e-07 prot_P16278 [extracellular] + 1.5632e-07 prot_P10619 [extracellular] + 1.5632e-07 prot_Q99519 [extracellular] + 1.5632e-07 prot_P34059 [extracellular] -> galactose [lysosome] + keratan sulfate I, degradation product 24 [lysosome]. (No1), encoded by CTSA and GALNS and GLB1 and NEU1.
- H2O [lysosome] + keratan sulfate I, degradation product 24 [lysosome] + 0.00018077 prot_P15586 [extracellular] -> H+ [lysosome] + keratan sulfate I, degradation product 25 [lysosome] + sulfate [lysosome]. (No1), encoded by GNS.
- H2O + keratan sulfate I, degradation product 25 -> pmet_HMR_7406 in the lysosome. (arm), encoded by HEXB or HEXD or HEXA.
- 2.0032e-07 prot_P07686 [extracellular] + pmet_HMR_7406 [lysosome] -> keratan sulfate I, degradation product 26 [lysosome] + N-acetylglucosamine [lysosome]. (No1), encoded by HEXB.
- H2O [lysosome] + keratan sulfate I, degradation product 26 [lysosome] + 1.5632e-07 prot_P16278 [extracellular] + 1.5632e-07 prot_P10619 [extracellular] + 1.5632e-07 prot_Q99519 [extracellular] + 1.5632e-07 prot_P34059 [extracellular] -> galactose [lysosome] + keratan sulfate I, degradation product 27 [lysosome]. (No1), encoded by CTSA and GALNS and GLB1 and NEU1.
- H2O [lysosome] + keratan sulfate I, degradation product 27 [lysosome] + 0.00018077 prot_P15586 [extracellular] -> H+ [lysosome] + keratan sulfate I, degradation product 28 [lysosome] + sulfate [lysosome]. (No1), encoded by GNS.
- H2O + keratan sulfate I, degradation product 28 -> pmet_HMR_7410 in the lysosome. (arm), encoded by HEXB or HEXD or HEXA.
- 2.0032e-07 prot_P07686 [extracellular] + pmet_HMR_7410 [lysosome] -> keratan sulfate I, degradation product 29 [lysosome] + N-acetylglucosamine [lysosome]. (No1), encoded by HEXB.
- H2O [lysosome] + keratan sulfate I, degradation product 29 [lysosome] + 1.5632e-07 prot_P16278 [extracellular] + 1.5632e-07 prot_P10619 [extracellular] + 1.5632e-07 prot_Q99519 [extracellular] + 1.5632e-07 prot_P34059 [extracellular] -> galactose [lysosome] + keratan sulfate I, degradation product 30 [lysosome]. (No1), encoded by CTSA and GALNS and GLB1 and NEU1.
- H2O [lysosome] + keratan sulfate I, degradation product 30 [lysosome] + 0.00018077 prot_P15586 [extracellular] -> H+ [lysosome] + keratan sulfate I, degradation product 31 [lysosome] + sulfate [lysosome]. (No1), encoded by GNS.
- H2O + keratan sulfate I, degradation product 31 -> pmet_HMR_7414 in the lysosome. (arm), encoded by HEXB or HEXD or HEXA.
- 2.0032e-07 prot_P07686 [extracellular] + pmet_HMR_7414 [lysosome] -> keratan sulfate I, degradation product 32 [lysosome] + N-acetylglucosamine [lysosome]. (No1), encoded by HEXB.
- H2O [lysosome] + keratan sulfate I, degradation product 32 [lysosome] + 1.5632e-07 prot_P16278 [extracellular] + 1.5632e-07 prot_P10619 [extracellular] + 1.5632e-07 prot_Q99519 [extracellular] + 1.5632e-07 prot_P34059 [extracellular] -> galactose [lysosome] + keratan sulfate I, degradation product 33 [lysosome]. (No1), encoded by CTSA and GALNS and GLB1 and NEU1.
- H2O [lysosome] + keratan sulfate I, degradation product 33 [lysosome] + 0.00018077 prot_P15586 [extracellular] -> H+ [lysosome] + keratan sulfate I, degradation product 34 [lysosome] + sulfate [lysosome]. (No1), encoded by GNS.
- H2O + keratan sulfate I, degradation product 34 -> pmet_HMR_7419 in the lysosome. (arm), encoded by HEXB or HEXD or HEXA.
- 2.0032e-07 prot_P07686 [extracellular] + pmet_HMR_7419 [lysosome] -> keratan sulfate I, degradation product 35 [lysosome] + N-acetylglucosamine [lysosome]. (No1), encoded by HEXB.
- H2O [lysosome] + keratan sulfate I, degradation product 35 [lysosome] + 1.5632e-07 prot_P16278 [extracellular] + 1.5632e-07 prot_P10619 [extracellular] + 1.5632e-07 prot_Q99519 [extracellular] + 1.5632e-07 prot_P34059 [extracellular] -> galactose [lysosome] + keratan sulfate I, degradation product 36 [lysosome]. (No1), encoded by CTSA and GALNS and GLB1 and NEU1.
- H2O [lysosome] + keratan sulfate I, degradation product 36 [lysosome] + 0.00018077 prot_P15586 [extracellular] -> H+ [lysosome] + keratan sulfate I, degradation product 37 [lysosome] + sulfate [lysosome]. (No1), encoded by GNS.
- H2O + keratan sulfate I, degradation product 37 -> pmet_HMR_7422 in the lysosome. (arm), encoded by HEXB or HEXD or HEXA.
- 2.0032e-07 prot_P07686 [extracellular] + pmet_HMR_7422 [lysosome] -> keratan sulfate I, degradation product 38 [lysosome] + N-acetylglucosamine [lysosome]. (No1), encoded by HEXB.
- H2O [lysosome] + keratan sulfate I, degradation product 38 [lysosome] + 1.5632e-07 prot_P16278 [extracellular] + 1.5632e-07 prot_P10619 [extracellular] + 1.5632e-07 prot_Q99519 [extracellular] + 1.5632e-07 prot_P34059 [extracellular] -> galactose [lysosome] + keratan sulfate I, degradation product 39 [lysosome]. (No1), encoded by CTSA and GALNS and GLB1 and NEU1.
- H2O + keratan sulfate I, degradation product 39 -> pmet_HMR_7425 in the lysosome. (arm), encoded by HEXB or HEXD or HEXA.
- 2.0032e-07 prot_P07686 [extracellular] + pmet_HMR_7425 [lysosome] -> keratan sulfate I, degradation product 40 [lysosome] + N-acetylglucosamine [lysosome]. (No1), encoded by HEXB.
- H2O [lysosome] + keratan sulfate I, degradation product 40 [lysosome] + 1.5632e-07 prot_P16278 [extracellular] + 1.5632e-07 prot_P10619 [extracellular] + 1.5632e-07 prot_Q99519 [extracellular] + 1.5632e-07 prot_P34059 [extracellular] -> galactose [lysosome] + keratan sulfate I, degradation product 41 [lysosome]. (No1), encoded by CTSA and GALNS and GLB1 and NEU1.
- H2O + keratan sulfate I, degradation product 41 -> pmet_HMR_7427 in the lysosome. (arm), encoded by HEXB or HEXD or HEXA.
- 2.0032e-07 prot_P07686 [extracellular] + pmet_HMR_7427 [lysosome] -> (alpha-D-mannosyl)2-beta-D-mannosyl-N-acetylglucosamine [lysosome] + N-acetylglucosamine [lysosome]. (No1), encoded by HEXB.
- 2.0032e-07 prot_Q8WVB3 [extracellular] + pmet_HMR_7427 [lysosome] -> (alpha-D-mannosyl)2-beta-D-mannosyl-N-acetylglucosamine [lysosome] + N-acetylglucosamine [lysosome]. (No2), encoded by HEXD.
- 2.0032e-07 prot_P06865 [extracellular] + pmet_HMR_7427 [lysosome] -> (alpha-D-mannosyl)2-beta-D-mannosyl-N-acetylglucosamine [lysosome] + N-acetylglucosamine [lysosome]. (No3), encoded by HEXA.
- 2.0032e-07 prot_Q8WVB3 [extracellular] + pmet_HMR_7425 [lysosome] -> keratan sulfate I, degradation product 40 [lysosome] + N-acetylglucosamine [lysosome]. (No2), encoded by HEXD.
- 2.0032e-07 prot_P06865 [extracellular] + pmet_HMR_7425 [lysosome] -> keratan sulfate I, degradation product 40 [lysosome] + N-acetylglucosamine [lysosome]. (No3), encoded by HEXA.
- 2.0032e-07 prot_Q8WVB3 [extracellular] + pmet_HMR_7422 [lysosome] -> keratan sulfate I, degradation product 38 [lysosome] + N-acetylglucosamine [lysosome]. (No2), encoded by HEXD.
- 2.0032e-07 prot_P06865 [extracellular] + pmet_HMR_7422 [lysosome] -> keratan sulfate I, degradation product 38 [lysosome] + N-acetylglucosamine [lysosome]. (No3), encoded by HEXA.
- 2 H2O + keratan sulfate I, degradation product 36 -> pmet_HMR_7423 in the lysosome. (arm), encoded by HEXB or HEXD or HEXA.
- 2.0032e-07 prot_P07686 [extracellular] + pmet_HMR_7423 [lysosome] -> H+ [lysosome] + keratan sulfate I, degradation product 38 [lysosome] + N-acetylglucosamine [lysosome] + sulfate [lysosome]. (No1), encoded by HEXB.
- 2.0032e-07 prot_Q8WVB3 [extracellular] + pmet_HMR_7423 [lysosome] -> H+ [lysosome] + keratan sulfate I, degradation product 38 [lysosome] + N-acetylglucosamine [lysosome] + sulfate [lysosome]. (No2), encoded by HEXD.
- 2.0032e-07 prot_P06865 [extracellular] + pmet_HMR_7423 [lysosome] -> H+ [lysosome] + keratan sulfate I, degradation product 38 [lysosome] + N-acetylglucosamine [lysosome] + sulfate [lysosome]. (No3), encoded by HEXA.
- 2.0032e-07 prot_Q8WVB3 [extracellular] + pmet_HMR_7419 [lysosome] -> keratan sulfate I, degradation product 35 [lysosome] + N-acetylglucosamine [lysosome]. (No2), encoded by HEXD.
- 2.0032e-07 prot_P06865 [extracellular] + pmet_HMR_7419 [lysosome] -> keratan sulfate I, degradation product 35 [lysosome] + N-acetylglucosamine [lysosome]. (No3), encoded by HEXA.
- 2 H2O + keratan sulfate I, degradation product 33 -> pmet_HMR_7418 in the lysosome. (arm), encoded by HEXB or HEXD or HEXA.
- 2.0032e-07 prot_P07686 [extracellular] + pmet_HMR_7418 [lysosome] -> H+ [lysosome] + keratan sulfate I, degradation product 35 [lysosome] + N-acetylglucosamine [lysosome] + sulfate [lysosome]. (No1), encoded by HEXB.
- 2.0032e-07 prot_Q8WVB3 [extracellular] + pmet_HMR_7418 [lysosome] -> H+ [lysosome] + keratan sulfate I, degradation product 35 [lysosome] + N-acetylglucosamine [lysosome] + sulfate [lysosome]. (No2), encoded by HEXD.
- 2.0032e-07 prot_P06865 [extracellular] + pmet_HMR_7418 [lysosome] -> H+ [lysosome] + keratan sulfate I, degradation product 35 [lysosome] + N-acetylglucosamine [lysosome] + sulfate [lysosome]. (No3), encoded by HEXA.
- 2.0032e-07 prot_Q8WVB3 [extracellular] + pmet_HMR_7414 [lysosome] -> keratan sulfate I, degradation product 32 [lysosome] + N-acetylglucosamine [lysosome]. (No2), encoded by HEXD.
- 2.0032e-07 prot_P06865 [extracellular] + pmet_HMR_7414 [lysosome] -> keratan sulfate I, degradation product 32 [lysosome] + N-acetylglucosamine [lysosome]. (No3), encoded by HEXA.
- 2 H2O + keratan sulfate I, degradation product 30 -> pmet_HMR_7415 in the lysosome. (arm), encoded by HEXB or HEXD or HEXA.
- 2.0032e-07 prot_P07686 [extracellular] + pmet_HMR_7415 [lysosome] -> H+ [lysosome] + keratan sulfate I, degradation product 32 [lysosome] + N-acetylglucosamine [lysosome] + sulfate [lysosome]. (No1), encoded by HEXB.
- 2.0032e-07 prot_Q8WVB3 [extracellular] + pmet_HMR_7415 [lysosome] -> H+ [lysosome] + keratan sulfate I, degradation product 32 [lysosome] + N-acetylglucosamine [lysosome] + sulfate [lysosome]. (No2), encoded by HEXD.
- 2.0032e-07 prot_P06865 [extracellular] + pmet_HMR_7415 [lysosome] -> H+ [lysosome] + keratan sulfate I, degradation product 32 [lysosome] + N-acetylglucosamine [lysosome] + sulfate [lysosome]. (No3), encoded by HEXA.
- 2.0032e-07 prot_Q8WVB3 [extracellular] + pmet_HMR_7410 [lysosome] -> keratan sulfate I, degradation product 29 [lysosome] + N-acetylglucosamine [lysosome]. (No2), encoded by HEXD.
- 2.0032e-07 prot_P06865 [extracellular] + pmet_HMR_7410 [lysosome] -> keratan sulfate I, degradation product 29 [lysosome] + N-acetylglucosamine [lysosome]. (No3), encoded by HEXA.
- 2 H2O + keratan sulfate I, degradation product 27 -> pmet_HMR_7411 in the lysosome. (arm), encoded by HEXB or HEXD or HEXA.
- 2.0032e-07 prot_P07686 [extracellular] + pmet_HMR_7411 [lysosome] -> H+ [lysosome] + keratan sulfate I, degradation product 29 [lysosome] + N-acetylglucosamine [lysosome] + sulfate [lysosome]. (No1), encoded by HEXB.
- 2.0032e-07 prot_Q8WVB3 [extracellular] + pmet_HMR_7411 [lysosome] -> H+ [lysosome] + keratan sulfate I, degradation product 29 [lysosome] + N-acetylglucosamine [lysosome] + sulfate [lysosome]. (No2), encoded by HEXD.
- 2.0032e-07 prot_P06865 [extracellular] + pmet_HMR_7411 [lysosome] -> H+ [lysosome] + keratan sulfate I, degradation product 29 [lysosome] + N-acetylglucosamine [lysosome] + sulfate [lysosome]. (No3), encoded by HEXA.
- 2.0032e-07 prot_Q8WVB3 [extracellular] + pmet_HMR_7406 [lysosome] -> keratan sulfate I, degradation product 26 [lysosome] + N-acetylglucosamine [lysosome]. (No2), encoded by HEXD.
- 2.0032e-07 prot_P06865 [extracellular] + pmet_HMR_7406 [lysosome] -> keratan sulfate I, degradation product 26 [lysosome] + N-acetylglucosamine [lysosome]. (No3), encoded by HEXA.
- 2 H2O + keratan sulfate I, degradation product 24 -> pmet_HMR_7407 in the lysosome. (arm), encoded by HEXB or HEXD or HEXA.
- 2.0032e-07 prot_P07686 [extracellular] + pmet_HMR_7407 [lysosome] -> H+ [lysosome] + keratan sulfate I, degradation product 26 [lysosome] + N-acetylglucosamine [lysosome] + sulfate [lysosome]. (No1), encoded by HEXB.
- 2.0032e-07 prot_Q8WVB3 [extracellular] + pmet_HMR_7407 [lysosome] -> H+ [lysosome] + keratan sulfate I, degradation product 26 [lysosome] + N-acetylglucosamine [lysosome] + sulfate [lysosome]. (No2), encoded by HEXD.
- 2.0032e-07 prot_P06865 [extracellular] + pmet_HMR_7407 [lysosome] -> H+ [lysosome] + keratan sulfate I, degradation product 26 [lysosome] + N-acetylglucosamine [lysosome] + sulfate [lysosome]. (No3), encoded by HEXA.
- 2.0032e-07 prot_Q8WVB3 [extracellular] + pmet_HMR_7402 [lysosome] -> keratan sulfate I, degradation product 23 [lysosome] + N-acetylglucosamine [lysosome]. (No2), encoded by HEXD.
- 2.0032e-07 prot_P06865 [extracellular] + pmet_HMR_7402 [lysosome] -> keratan sulfate I, degradation product 23 [lysosome] + N-acetylglucosamine [lysosome]. (No3), encoded by HEXA.
- 2 H2O + keratan sulfate I, degradation product 21 -> pmet_HMR_7403 in the lysosome. (arm), encoded by HEXB or HEXD or HEXA.
- 2.0032e-07 prot_P07686 [extracellular] + pmet_HMR_7403 [lysosome] -> H+ [lysosome] + keratan sulfate I, degradation product 23 [lysosome] + N-acetylglucosamine [lysosome] + sulfate [lysosome]. (No1), encoded by HEXB.
- 2.0032e-07 prot_Q8WVB3 [extracellular] + pmet_HMR_7403 [lysosome] -> H+ [lysosome] + keratan sulfate I, degradation product 23 [lysosome] + N-acetylglucosamine [lysosome] + sulfate [lysosome]. (No2), encoded by HEXD.
- 2.0032e-07 prot_P06865 [extracellular] + pmet_HMR_7403 [lysosome] -> H+ [lysosome] + keratan sulfate I, degradation product 23 [lysosome] + N-acetylglucosamine [lysosome] + sulfate [lysosome]. (No3), encoded by HEXA.
- 2.0032e-07 prot_Q8WVB3 [extracellular] + pmet_HMR_7399 [lysosome] -> keratan sulfate I, degradation product 20 [lysosome] + N-acetylglucosamine [lysosome]. (No2), encoded by HEXD.
- 2.0032e-07 prot_P06865 [extracellular] + pmet_HMR_7399 [lysosome] -> keratan sulfate I, degradation product 20 [lysosome] + N-acetylglucosamine [lysosome]. (No3), encoded by HEXA.
- 2 H2O + keratan sulfate I, degradation product 18 -> pmet_HMR_7398 in the lysosome. (arm), encoded by HEXB or HEXD or HEXA.
- 2.0032e-07 prot_P07686 [extracellular] + pmet_HMR_7398 [lysosome] -> H+ [lysosome] + keratan sulfate I, degradation product 20 [lysosome] + N-acetylglucosamine [lysosome] + sulfate [lysosome]. (No1), encoded by HEXB.
- 2.0032e-07 prot_Q8WVB3 [extracellular] + pmet_HMR_7398 [lysosome] -> H+ [lysosome] + keratan sulfate I, degradation product 20 [lysosome] + N-acetylglucosamine [lysosome] + sulfate [lysosome]. (No2), encoded by HEXD.
- 2.0032e-07 prot_P06865 [extracellular] + pmet_HMR_7398 [lysosome] -> H+ [lysosome] + keratan sulfate I, degradation product 20 [lysosome] + N-acetylglucosamine [lysosome] + sulfate [lysosome]. (No3), encoded by HEXA.
- 2.0032e-07 prot_Q8WVB3 [extracellular] + pmet_HMR_7394 [lysosome] -> keratan sulfate I, degradation product 17 [lysosome] + N-acetylglucosamine [lysosome]. (No2), encoded by HEXD.
- 2.0032e-07 prot_P06865 [extracellular] + pmet_HMR_7394 [lysosome] -> keratan sulfate I, degradation product 17 [lysosome] + N-acetylglucosamine [lysosome]. (No3), encoded by HEXA.
- 2 H2O + keratan sulfate I, degradation product 15 -> pmet_HMR_7395 in the lysosome. (arm), encoded by HEXB or HEXD or HEXA.
- 2.0032e-07 prot_P07686 [extracellular] + pmet_HMR_7395 [lysosome] -> H+ [lysosome] + keratan sulfate I, degradation product 17 [lysosome] + N-acetylglucosamine [lysosome] + sulfate [lysosome]. (No1), encoded by HEXB.
- 2.0032e-07 prot_Q8WVB3 [extracellular] + pmet_HMR_7395 [lysosome] -> H+ [lysosome] + keratan sulfate I, degradation product 17 [lysosome] + N-acetylglucosamine [lysosome] + sulfate [lysosome]. (No2), encoded by HEXD.
- 2.0032e-07 prot_P06865 [extracellular] + pmet_HMR_7395 [lysosome] -> H+ [lysosome] + keratan sulfate I, degradation product 17 [lysosome] + N-acetylglucosamine [lysosome] + sulfate [lysosome]. (No3), encoded by HEXA.
- 2.0032e-07 prot_Q8WVB3 [extracellular] + pmet_HMR_7390 [lysosome] -> keratan sulfate I, degradation product 14 [lysosome] + N-acetylglucosamine [lysosome]. (No2), encoded by HEXD.
- 2.0032e-07 prot_P06865 [extracellular] + pmet_HMR_7390 [lysosome] -> keratan sulfate I, degradation product 14 [lysosome] + N-acetylglucosamine [lysosome]. (No3), encoded by HEXA.
- 2 H2O + keratan sulfate I, degradation product 12 -> pmet_HMR_7391 in the lysosome. (arm), encoded by HEXB or HEXD or HEXA.
- 2.0032e-07 prot_P07686 [extracellular] + pmet_HMR_7391 [lysosome] -> H+ [lysosome] + keratan sulfate I, degradation product 14 [lysosome] + N-acetylglucosamine [lysosome] + sulfate [lysosome]. (No1), encoded by HEXB.
- 2.0032e-07 prot_Q8WVB3 [extracellular] + pmet_HMR_7391 [lysosome] -> H+ [lysosome] + keratan sulfate I, degradation product 14 [lysosome] + N-acetylglucosamine [lysosome] + sulfate [lysosome]. (No2), encoded by HEXD.
- 2.0032e-07 prot_P06865 [extracellular] + pmet_HMR_7391 [lysosome] -> H+ [lysosome] + keratan sulfate I, degradation product 14 [lysosome] + N-acetylglucosamine [lysosome] + sulfate [lysosome]. (No3), encoded by HEXA.
- 2.0032e-07 prot_Q8WVB3 [extracellular] + pmet_HMR_7386 [lysosome] -> keratan sulfate I, degradation product 11 [lysosome] + N-acetylglucosamine [lysosome]. (No2), encoded by HEXD.
- 2.0032e-07 prot_P06865 [extracellular] + pmet_HMR_7386 [lysosome] -> keratan sulfate I, degradation product 11 [lysosome] + N-acetylglucosamine [lysosome]. (No3), encoded by HEXA.
- 2 H2O + keratan sulfate I, degradation product 9 -> pmet_HMR_7387 in the lysosome. (arm), encoded by HEXB or HEXD or HEXA.
- 2.0032e-07 prot_P07686 [extracellular] + pmet_HMR_7387 [lysosome] -> H+ [lysosome] + keratan sulfate I, degradation product 11 [lysosome] + N-acetylglucosamine [lysosome] + sulfate [lysosome]. (No1), encoded by HEXB.
- 2.0032e-07 prot_Q8WVB3 [extracellular] + pmet_HMR_7387 [lysosome] -> H+ [lysosome] + keratan sulfate I, degradation product 11 [lysosome] + N-acetylglucosamine [lysosome] + sulfate [lysosome]. (No2), encoded by HEXD.
- 2.0032e-07 prot_P06865 [extracellular] + pmet_HMR_7387 [lysosome] -> H+ [lysosome] + keratan sulfate I, degradation product 11 [lysosome] + N-acetylglucosamine [lysosome] + sulfate [lysosome]. (No3), encoded by HEXA.
- 2.0032e-07 prot_Q8WVB3 [extracellular] + pmet_HMR_7383 [lysosome] -> keratan sulfate I, degradation product 8 [lysosome] + 2 N-acetylglucosamine [lysosome]. (No2), encoded by HEXD.
- 2.0032e-07 prot_P06865 [extracellular] + pmet_HMR_7383 [lysosome] -> keratan sulfate I, degradation product 8 [lysosome] + 2 N-acetylglucosamine [lysosome]. (No3), encoded by HEXA.
- 3 H2O + keratan sulfate I, degradation product 6 -> pmet_HMR_7382 in the lysosome. (arm), encoded by HEXB or HEXD or HEXA.
- 2.0032e-07 prot_P07686 [extracellular] + pmet_HMR_7382 [lysosome] -> H+ [lysosome] + keratan sulfate I, degradation product 8 [lysosome] + 2 N-acetylglucosamine [lysosome] + sulfate [lysosome]. (No1), encoded by HEXB.
- 2.0032e-07 prot_Q8WVB3 [extracellular] + pmet_HMR_7382 [lysosome] -> H+ [lysosome] + keratan sulfate I, degradation product 8 [lysosome] + 2 N-acetylglucosamine [lysosome] + sulfate [lysosome]. (No2), encoded by HEXD.
- 2.0032e-07 prot_P06865 [extracellular] + pmet_HMR_7382 [lysosome] -> H+ [lysosome] + keratan sulfate I, degradation product 8 [lysosome] + 2 N-acetylglucosamine [lysosome] + sulfate [lysosome]. (No3), encoded by HEXA.
- 1.6244e-05 prot_P04066 [extracellular] + pmet_HMR_7375 [lysosome] -> 6-deoxy-L-galactose [lysosome] + keratan sulfate I, degradation product 1 [lysosome]. (No2), encoded by FUCA1.
- H2O [lysosome] + keratan sulfate II (core 2-linked) [lysosome] + 1.5632e-07 prot_P16278 [extracellular] + 1.5632e-07 prot_P10619 [extracellular] + 1.5632e-07 prot_Q99519 [extracellular] + 1.5632e-07 prot_P34059 [extracellular] -> keratan sulfate II (core 2-linked), degradation product 1 [lysosome] + N-acetylneuraminate [lysosome]. (No1), encoded by CTSA and GALNS and GLB1 and NEU1.
- H2O [lysosome] + keratan sulfate II (core 2-linked), degradation product 1 [lysosome] + 1.5632e-07 prot_P16278 [extracellular] + 1.5632e-07 prot_P10619 [extracellular] + 1.5632e-07 prot_Q99519 [extracellular] + 1.5632e-07 prot_P34059 [extracellular] -> H+ [lysosome] + keratan sulfate II (core 2-linked), degradation product 2 [lysosome] + sulfate [lysosome]. (No1), encoded by CTSA and GALNS and GLB1 and NEU1.
- 2 H2O [lysosome] + keratan sulfate II (core 2-linked), degradation product 2 [lysosome] + 1.5632e-07 prot_P16278 [extracellular] + 1.5632e-07 prot_P10619 [extracellular] + 1.5632e-07 prot_Q99519 [extracellular] + 1.5632e-07 prot_P34059 [extracellular] -> 2 galactose [lysosome] + keratan sulfate II (core 2-linked), degradation product 3 [lysosome]. (No1), encoded by CTSA and GALNS and GLB1 and NEU1.
- H2O [lysosome] + keratan sulfate II (core 2-linked), degradation product 3 [lysosome] + 0.00018077 prot_P15586 [extracellular] -> H+ [lysosome] + keratan sulfate II (core 2-linked), degradation product 4 [lysosome] + sulfate [lysosome]. (No1), encoded by GNS.
- H2O + keratan sulfate II (core 2-linked), degradation product 4 -> pmet_HMR_7460 in the lysosome. (arm), encoded by HEXB or HEXD or HEXA.
- 2.0032e-07 prot_P07686 [extracellular] + pmet_HMR_7460 [lysosome] -> keratan sulfate II (core 2-linked), degradation product 5 [lysosome] + N-acetylglucosamine [lysosome]. (No1), encoded by HEXB.
- H2O [lysosome] + keratan sulfate II (core 2-linked), degradation product 5 [lysosome] + 1.5632e-07 prot_P16278 [extracellular] + 1.5632e-07 prot_P10619 [extracellular] + 1.5632e-07 prot_Q99519 [extracellular] + 1.5632e-07 prot_P34059 [extracellular] -> galactose [lysosome] + keratan sulfate II (core 2-linked), degradation product 6 [lysosome]. (No1), encoded by CTSA and GALNS and GLB1 and NEU1.
- 2 H2O + keratan sulfate II (core 2-linked), degradation product 6 -> pmet_HMR_7462 in the lysosome. (arm), encoded by HEXB or HEXD or HEXA.
- 2.0032e-07 prot_P07686 [extracellular] + pmet_HMR_7462 [lysosome] -> H+ [lysosome] + keratan sulfate II (core 2-linked), degradation product 8 [lysosome] + N-acetylglucosamine [lysosome] + sulfate [lysosome]. (No1), encoded by HEXB.
- H2O [lysosome] + keratan sulfate II (core 2-linked), degradation product 8 [lysosome] + 1.5632e-07 prot_P16278 [extracellular] + 1.5632e-07 prot_P10619 [extracellular] + 1.5632e-07 prot_Q99519 [extracellular] + 1.5632e-07 prot_P34059 [extracellular] -> galactose [lysosome] + keratan sulfate II (core 2-linked), degradation product 9 [lysosome]. (No1), encoded by CTSA and GALNS and GLB1 and NEU1.
- H2O + keratan sulfate II (core 2-linked), degradation product 9 -> pmet_HMR_7466 in the lysosome. (arm), encoded by HEXB or HEXD or HEXA.
- 2.0032e-07 prot_P07686 [extracellular] + pmet_HMR_7466 [lysosome] -> F1alpha [lysosome] + N-acetylglucosamine [lysosome]. (No1), encoded by HEXB.
- F1alpha [lysosome] + H2O [lysosome] + 1.5632e-07 prot_P16278 [extracellular] + 1.5632e-07 prot_P10619 [extracellular] + 1.5632e-07 prot_Q99519 [extracellular] + 1.5632e-07 prot_P34059 [extracellular] -> core 6 [lysosome] + galactose [lysosome]. (No1), encoded by CTSA and GALNS and GLB1 and NEU1.
- core 6 + H2O -> N-acetylglucosamine + Tn-antigen in the lysosome. HMR_7468, no gene assigned.
- H+ [lysosome] + Tn-antigen [lysosome] + UDP [lysosome] + 1.7042e-05 prot_P17050 [extracellular] -> L-serine [lysosome] + UDP-N-acetyl-D-galactosamine [lysosome]. (No1), encoded by NAGA.
- H+ [lysosome] + Tn-antigen [lysosome] + UDP [lysosome] + 1.7042e-05 prot_P17050 [extracellular] -> UDP-N-acetyl-D-galactosamine [lysosome] + Protein-Linked Serine Or Threonine Residue (O-Glycosylation Site) [lysosome]. N-Acetylgalactosaminidase, Alpha- (No1), encoded by NAGA.
- 2.0032e-07 prot_Q8WVB3 [extracellular] + pmet_HMR_7466 [lysosome] -> F1alpha [lysosome] + N-acetylglucosamine [lysosome]. (No2), encoded by HEXD.
- 2.0032e-07 prot_P06865 [extracellular] + pmet_HMR_7466 [lysosome] -> F1alpha [lysosome] + N-acetylglucosamine [lysosome]. (No3), encoded by HEXA.
- 2.0032e-07 prot_Q8WVB3 [extracellular] + pmet_HMR_7462 [lysosome] -> H+ [lysosome] + keratan sulfate II (core 2-linked), degradation product 8 [lysosome] + N-acetylglucosamine [lysosome] + sulfate [lysosome]. (No2), encoded by HEXD.
- 2.0032e-07 prot_P06865 [extracellular] + pmet_HMR_7462 [lysosome] -> H+ [lysosome] + keratan sulfate II (core 2-linked), degradation product 8 [lysosome] + N-acetylglucosamine [lysosome] + sulfate [lysosome]. (No3), encoded by HEXA.
- H2O [lysosome] + keratan sulfate II (core 2-linked), degradation product 6 [lysosome] + 0.00018077 prot_P15586 [extracellular] -> H+ [lysosome] + keratan sulfate II (core 2-linked), degradation product 7 [lysosome] + sulfate [lysosome]. (No1), encoded by GNS.
- H2O + keratan sulfate II (core 2-linked), degradation product 7 -> pmet_HMR_7464 in the lysosome. (arm), encoded by HEXB or HEXD or HEXA.
- 2.0032e-07 prot_P07686 [extracellular] + pmet_HMR_7464 [lysosome] -> keratan sulfate II (core 2-linked), degradation product 8 [lysosome] + N-acetylglucosamine [lysosome]. (No1), encoded by HEXB.
- 2.0032e-07 prot_Q8WVB3 [extracellular] + pmet_HMR_7464 [lysosome] -> keratan sulfate II (core 2-linked), degradation product 8 [lysosome] + N-acetylglucosamine [lysosome]. (No2), encoded by HEXD.
- 2.0032e-07 prot_P06865 [extracellular] + pmet_HMR_7464 [lysosome] -> keratan sulfate II (core 2-linked), degradation product 8 [lysosome] + N-acetylglucosamine [lysosome]. (No3), encoded by HEXA.
- 2.0032e-07 prot_Q8WVB3 [extracellular] + pmet_HMR_7460 [lysosome] -> keratan sulfate II (core 2-linked), degradation product 5 [lysosome] + N-acetylglucosamine [lysosome]. (No2), encoded by HEXD.
- 2.0032e-07 prot_P06865 [extracellular] + pmet_HMR_7460 [lysosome] -> keratan sulfate II (core 2-linked), degradation product 5 [lysosome] + N-acetylglucosamine [lysosome]. (No3), encoded by HEXA.
- 2 H2O + keratan sulfate II (core 2-linked), degradation product 3 -> pmet_HMR_7459 in the lysosome. (arm), encoded by HEXB or HEXD or HEXA.
- 2.0032e-07 prot_P07686 [extracellular] + pmet_HMR_7459 [lysosome] -> H+ [lysosome] + keratan sulfate II (core 2-linked), degradation product 5 [lysosome] + N-acetylglucosamine [lysosome] + sulfate [lysosome]. (No1), encoded by HEXB.
- 2.0032e-07 prot_Q8WVB3 [extracellular] + pmet_HMR_7459 [lysosome] -> H+ [lysosome] + keratan sulfate II (core 2-linked), degradation product 5 [lysosome] + N-acetylglucosamine [lysosome] + sulfate [lysosome]. (No2), encoded by HEXD.
- 2.0032e-07 prot_P06865 [extracellular] + pmet_HMR_7459 [lysosome] -> H+ [lysosome] + keratan sulfate II (core 2-linked), degradation product 5 [lysosome] + N-acetylglucosamine [lysosome] + sulfate [lysosome]. (No3), encoded by HEXA.
- H2O [lysosome] + keratan sulfate II (core 4-linked) [lysosome] + 1.5632e-07 prot_P16278 [extracellular] + 1.5632e-07 prot_P10619 [extracellular] + 1.5632e-07 prot_Q99519 [extracellular] + 1.5632e-07 prot_P34059 [extracellular] -> keratan sulfate II (core 4-linked), degradation product 1 [lysosome] + N-acetylneuraminate [lysosome]. (No1), encoded by CTSA and GALNS and GLB1 and NEU1.
- H2O [lysosome] + keratan sulfate II (core 4-linked), degradation product 1 [lysosome] + 1.5632e-07 prot_P16278 [extracellular] + 1.5632e-07 prot_P10619 [extracellular] + 1.5632e-07 prot_Q99519 [extracellular] + 1.5632e-07 prot_P34059 [extracellular] -> H+ [lysosome] + keratan sulfate II (core 4-linked), degradation product 2 [lysosome] + sulfate [lysosome]. (No1), encoded by CTSA and GALNS and GLB1 and NEU1.
- 2 H2O [lysosome] + keratan sulfate II (core 4-linked), degradation product 2 [lysosome] + 1.5632e-07 prot_P16278 [extracellular] + 1.5632e-07 prot_P10619 [extracellular] + 1.5632e-07 prot_Q99519 [extracellular] + 1.5632e-07 prot_P34059 [extracellular] -> 2 galactose [lysosome] + keratan sulfate II (core 4-linked), degradation product 3 [lysosome]. (No1), encoded by CTSA and GALNS and GLB1 and NEU1.
- H2O [lysosome] + keratan sulfate II (core 4-linked), degradation product 3 [lysosome] + 0.00018077 prot_P15586 [extracellular] -> H+ [lysosome] + keratan sulfate II (core 4-linked), degradation product 4 [lysosome] + sulfate [lysosome]. (No1), encoded by GNS.
- 2 H2O + keratan sulfate II (core 4-linked), degradation product 4 -> pmet_HMR_7489 in the lysosome. (arm), encoded by HEXB or HEXD or HEXA.
- 2.0032e-07 prot_P07686 [extracellular] + pmet_HMR_7489 [lysosome] -> keratan sulfate II (core 2-linked), degradation product 5 [lysosome] + 2 N-acetylglucosamine [lysosome]. (No1), encoded by HEXB.
- 2.0032e-07 prot_Q8WVB3 [extracellular] + pmet_HMR_7489 [lysosome] -> keratan sulfate II (core 2-linked), degradation product 5 [lysosome] + 2 N-acetylglucosamine [lysosome]. (No2), encoded by HEXD.
- 2.0032e-07 prot_P06865 [extracellular] + pmet_HMR_7489 [lysosome] -> keratan sulfate II (core 2-linked), degradation product 5 [lysosome] + 2 N-acetylglucosamine [lysosome]. (No3), encoded by HEXA.
- 3 H2O + keratan sulfate II (core 4-linked), degradation product 3 -> pmet_HMR_7488 in the lysosome. (arm), encoded by HEXB or HEXD or HEXA.
- 2.0032e-07 prot_P07686 [extracellular] + pmet_HMR_7488 [lysosome] -> H+ [lysosome] + keratan sulfate II (core 2-linked), degradation product 5 [lysosome] + 2 N-acetylglucosamine [lysosome] + sulfate [lysosome]. (No1), encoded by HEXB.
- 2.0032e-07 prot_Q8WVB3 [extracellular] + pmet_HMR_7488 [lysosome] -> H+ [lysosome] + keratan sulfate II (core 2-linked), degradation product 5 [lysosome] + 2 N-acetylglucosamine [lysosome] + sulfate [lysosome]. (No2), encoded by HEXD.
- 2.0032e-07 prot_P06865 [extracellular] + pmet_HMR_7488 [lysosome] -> H+ [lysosome] + keratan sulfate II (core 2-linked), degradation product 5 [lysosome] + 2 N-acetylglucosamine [lysosome] + sulfate [lysosome]. (No3), encoded by HEXA.

Genes: FUCA2, FUCA1, AGA, ENGASE, CTSA, GALNS, GLB1, NEU1, GNS, HEXB, HEXD, HEXA, NAGA